One subsystem of Path2Models BMID000000141512, a genome-scale metabolic model of Sphingopyxis alaskensis (strain DSM 13593 / LMG 18877 / RB2256): 4 reactions.
The model assigns no subsystems; reactions are grouped by the KEGG pathway of their KEGG reaction, so a group may be only a fragment of its pathway. Arrows are two-way because the pipeline did not curate directions.

- H2O + UDP-3-O-[(3R)-3-hydroxytetradecanoyl]-N-acetyl-alpha-D-glucosamine <=> UDP-3-O-[(3R)-3-hydroxytetradecanoyl]-D-glucosamine(1-) + acetate in the intracellular. UDP-3-O-[(3R)-3-hydroxymyristoyl]-N-acetylglucosamine amidohydrolase (EC 3.5.1.108), no gene assigned.
- H(+) + lipid IVA(4-) + ADP <=> lipid A disaccharide + ATP in the intracellular. ATP:2,3,2',3'-tetrakis(3-hydroxytetradecanoyl)-D-glucosaminyl-beta-D-1,6-glucosaminyl-alpha-phosphate 4-O'-phosphotransferase (EC 2.7.1.130), no gene assigned.
- H(+) + lipid A disaccharide + UDP <=> UDP-2,3-bis(3-hydroxytetradecanoyl)-D-glucosamine(2-) + lipid X(2-) in the intracellular. UDP-2,3-bis(3-hydroxytetradecanoyl)glucosamine:2,3-bis-(3-hydroxytetradecanoyl)-alpha-D-glucosaminyl-1-phosphate 2,3-bis(3-hydroxytetradecanoyl)-glucosaminyltransferase (EC 2.4.1.182), no gene assigned.
- 2 H(+) + lipid X(2-) + UMP(2-) <=> UDP-2,3-bis(3-hydroxytetradecanoyl)-D-glucosamine(2-) + H2O in the intracellular. UDP-2,3-bis[(3R)-3-hydroxymyristoyl]-alpha-D-glucosamine 2,3-bis[(3R)-3-hydroxymyristoyl]-beta-D-glucosaminyl 1-phosphate phosphohydrolase (EC 3.6.1.54), no gene assigned.

Subsystem: Lipopolysaccharide biosynthesis